EMBL GEMs Campylobacter sputorum bv faecalis CCUG 20703: Aromatic Compound degradation
Organism: Campylobacter sputorum bv faecalis CCUG 20703
7 reactions.
The model file names no subsystems; reactions are grouped by the subsystem or pathway that their identifiers have in BiGG, VMH, KEGG or MetaCyc, so a group may be only a fragment of its pathway.

- Flavin adenine dinucleotide reduced + E-Phenylitaconyl-CoA -> Flavin adenine dinucleotide oxidized + Benzylsuccinyl-CoA in the cytosol. Benzylsuccinyl-CoA dehydrogenase, no gene assigned.
- Succinyl-CoA + Benzylsuccinate <-> Succinate + Benzylsuccinyl-CoA in the cytosol. Benzylsuccinate CoA-transferase (EC 2.8.3.15), no gene assigned.
- Fumarate + Toluene <-> Benzylsuccinate in the cytosol. Benzylsuccinate synthase (EC 4.1.99.11), no gene assigned.
- P-Cresol [periplasm] <-> P-Cresol [extracellular space]. P-cresol transport vis diffusion (extra-organism to periplasm), no gene assigned.
- H2O + P-Cresol + 2 Periplasmic cytochromes c type oxidized -> 2 H+ + 4-Hydroxy-benzyl alcohol + 2 Periplasmic cytochromes c type - reduced in the periplasm. P-cresol methylhydroxylase (membrane bound, enzyme), no gene assigned.
- H2O + E-Phenylitaconyl-CoA <-> (Hydroxymethylphenyl)succinyl-CoA in the cytosol. Phenylitaconyl-CoA hydratase (EC 4.2.1.-), no gene assigned.
- Nicotinamide adenine dinucleotide + (Hydroxymethylphenyl)succinyl-CoA <-> H+ + Nicotinamide adenine dinucleotide - reduced + O-Succinylbenzoyl-CoA in the cytosol. 2-[hydroxy(phenyl)methyl]-succinyl-CoA dehydrogenase, no gene assigned.